Fructose and mannose metabolism in Cronobacter sakazakii 701
Subsystem of AGORA2 Cronobacter sakazakii 701, a genome-scale metabolic model of Cronobacter sakazakii 701, version 2.01. It holds 20 reactions and 33 genes.

1. alpha-D-mannosyl-3-phosphoglycerate phosphohydrolase (AMPGPH)
   2-(alpha-D-Mannosyl)-3-phosphoglycerate + H2O <=> H+ + 2(alpha-D-Mannosyl)-D-glycerate + phosphate  (cytosol)
   Genes: WP_004386735.1

2. D-Fructose 2-phosphate phosphatase (DF2PP)
   beta-D-Fructose 2-phosphate + H2O <=> D-Fructose + H+ + phosphate  (cytosol)
   Genes: otsB [WP_007850904.1]

3. Hexokinase (D-Fructose:ATP) (HEX7), EC 2.7.1.1, 2.7.1.4
   ATP + D-Fructose => ADP + D-Fructose 6-phosphate + H+  (cytosol)
   KEGG R00867; MetaNetX MNXR100614

4. ADP:D-fructose-6-phosphate 1-phosphotransferase (ADP1P)
   ADP + D-Fructose 6-phosphate <=> AMP + D-Fructose 1,6-bisphosphate + H+  (cytosol)
   Genes: BN129_RS20575 or WP_004386190.1

5. mannitol-1-phosphate 5-dehydrogenase (M1PD), EC 1.1.1.17
   D-Mannitol 1-phosphate + NAD+ <=> D-Fructose 6-phosphate + H+ + NADH  (cytosol)
   Genes: (BN129_RS21855 or WP_007853613.1) or (BN129_RS21855 or WP_007853613.1)
   MetaNetX MNXR83262

6. Mannose-6-Phosphate Isomerase (MAN6PI), EC 5.3.1.8
   D-Mannose 6-phosphate <=> D-Fructose 6-phosphate  (cytosol)
   Genes: (WP_044594616.1 or BN129_RS10715 or BN129_RS00980 or BN129_RS10710 or WP_007851511.1 or BN129_RS15335 or BN129_RS13830) or BN129_RS01970
   KEGG R01819; MetaNetX MNXR101382

7. Ketohexokinase (KHK), EC 2.7.1.3
   ATP + D-Fructose => ADP + D-Fructose 1-phosphate + H+  (cytosol)
   Genes: BN129_RS22720
   Rhea 18148; KEGG R00866; MetaNetX MNXR100936

8. D-Fructose 1-Phosphate D-Glyceraldehyde-3-Phosphate-Lyase (FBA2), EC 4.1.2.13
   D-Fructose 1-phosphate <=> Dihydroxyacetone phosphate + D-Glyceraldehyde  (cytosol)
   Genes: BN129_RS07470
   Rhea 30854; KEGG R02568; MetaNetX MNXR99460

9. Rhamnulose-1-phosphate aldolase (RMPA), EC 4.1.2.19
   L-Rhamnulose 1-phosphate <=> Dihydroxyacetone phosphate + (S)-lactaldehyde  (cytosol)
   Genes: BN129_RS22010 or WP_004385151.1
   MetaNetX MNXR84117

10. xylose isomerase (XYLI2), EC 5.3.1.5
   D-glucose <=> D-Fructose  (cytosol)
   Genes: (WP_044595202.1 or BN129_RS19915) or (BN129_RS18500 or WP_004387524.1)
   MetaNetX MNXR93649

11. Fucokinase (FK), EC 2.7.1.52
   ATP + L-fucose => ADP + L-Fucose 1-phosphate + H+  (cytosol)
   Genes: fruK [WP_004387452.1] or BN129_RS14370
   MetaNetX MNXR99595

12. Hexokinase (D-Mannose:ATP) (HEX4), EC 2.7.1.1, 2.7.1.7
   ATP + D-Mannose => ADP + H+ + D-Mannose 6-phosphate  (cytosol)
   Rhea 11031; KEGG R01326; MetaNetX MNXR95795

13. Phosphomannomutase (PMANM), EC 5.4.2.8
   D-Mannose 1-phosphate <=> D-Mannose 6-phosphate  (cytosol)
   Genes: BN129_RS13825
   Rhea 11143; KEGG R01818; MetaNetX MNXR101729

14. Mannose-1-Phosphate Guanylyltransferase (GDP) (MAN1PT2), EC 2.7.7.22
   GDP + H+ + D-Mannose 1-phosphate => GDP-alpha-D-mannose(2-) + phosphate  (cytosol)
   Genes: (BN129_RS13830 or WP_007851132.1) or (BN129_RS13830 or WP_007851132.1)
   Rhea 12908; KEGG R00883; MetaNetX MNXR101376

15. GDP-D-Mannose Dehydratase (GMAND), EC 4.2.1.47
   GDP-alpha-D-mannose(2-) => GDP-4-dehydro-6-deoxy-alpha-D-mannose(2-) + H2O  (cytosol)
   Genes: gmd [WP_004386768.1] or BN129_RS13860
   Rhea 23823; KEGG R00888; MetaNetX MNXR100377

16. GDP-L-Fucose Synthase (GFUCS), EC 1.1.1.271
   GDP-4-dehydro-6-deoxy-alpha-D-mannose(2-) + H+ + NADPH => GDP-L-fucose(2-) + NADP+  (cytosol)
   Genes: BN129_RS13855
   Rhea 18888; KEGG R05692; MetaNetX MNXR100108

17. Alpha-galactosidase (EC 3.2.1.22) (MANA4)
   H2O + mannotriose (beta-1,4) <=> D-Galactose + Melibiose  (cytosol)
   Genes: WP_004385155.1 or BN129_RS21990
   MetaNetX MNXR79744

18. mannitol 1 phosphatase (MNLP)
   H2O + D-Mannitol 1-phosphate => D-Mannitol + phosphate  (cytosol)
   Genes: BN129_RS09055
   MetaNetX MNXR33003

19. L-rhamnose isomerase (RMI), EC 5.3.1.14
   L-Rhamnose <=> L-Rhamnulose  (cytosol)
   Genes: BN129_RS22270 or BN129_RS22270
   MetaNetX MNXR4630

20. rhamnulokinase (RMK), EC 2.7.1.5
   ATP + L-Rhamnulose => ADP + H+ + L-Rhamnulose 1-phosphate  (cytosol)
   MetaNetX MNXR4631